One subsystem of 698737.3 (emmamglass/PATHGENN), a genome-scale metabolic model of Staphylococcus lugdunensis HKU09-01: 14 reactions and 14 genes.
The model file names no subsystems; reactions are grouped by the subsystem or pathway that their identifiers have in BiGG, VMH, KEGG or MetaCyc, so a group may be only a fragment of its pathway.
Gene identifiers with a prefix, such as tts:Ththe16_1193, appear to be sequence matches in KEGG and can belong to other species.

1. Phsophatidyl-L-serine carboxy-lyase, EC 4.1.1.65
   ps_BS + H+ <=> Phosphatidylethanolamine + CO2  (cytosol)
   Genes: tts:Ththe16_1193 or lbl:LBL_1850

2. Phosphatidylethanolamine Ethanolaminephosphohydrolase, EC 3.1.4.3
   H2O + Phosphatidylethanolamine <=> Phosphoethanolamine + H+ + 1,2-Diacyl-sn-glycerol  (cytosol)
   Genes: slg:SLGD_00006

3. Phosphatidylglycerol cholinephosphohydrolase, EC 3.1.4.3
   Phosphatidylglycerol + H2O <=> H+ + Glycerol-3-phosphate + 1,2-Diacyl-sn-glycerol  (cytosol)
   Genes: slg:SLGD_00006

4. CTP:sn-glycerol-3-phosphate cytidylyltransferase, EC 2.7.7.39
   Glycerol-3-phosphate + CTP <=> CDPglycerol + PPi  (cytosol)
   Genes: slg:SLGD_02183

5. CDPdiacylglycerol:sn-glycerol-3-phosphate 3-phosphatidyltransferase, EC 2.7.8.5
   CDP-diacylglycerol + Glycerol-3-phosphate <=> Phosphatidylglycerophosphate + CMP + H+  (cytosol)
   Genes: slg:SLGD_01611

6. Phosphatidylglycerophosphate phosphohydrolase, EC 3.1.3.27
   H2O + Phosphatidylglycerophosphate <=> Phosphate + Phosphatidylglycerol  (cytosol)
   Genes: pit:PIN17_A0288

7. cardiolipin synthase, EC 2.7.8.-
   2 Phosphatidylglycerol <=> Glycerol + Cardiolipin  (cytosol)
   Genes: slg:SLGD_00934 or slg:SLGD_01580

8. Geranylgeranyl Diphosphate:Sn-Glyceryl Phosphate Geranylgeranyltransferase, EC 2.5.1.41
   Geranylgeranyl diphosphate + Glycerol-3-phosphate => sn-3-O-(Geranylgeranyl)glycerol 1-phosphate + PPi + H+  (cytosol)
   Genes: mez:Mtc_2486

9. RXN-6841, EC 1.1.5.3, 1.1.99.5
   FAD + Glycerol-3-phosphate <=> Glycerone-phosphate + FADH2  (cytosol)
   Genes: slg:SLGD_01591

10. 1.1.1.8-RXN, EC 1.1.1.94
   NAD + Glycerol-3-phosphate <=> NADH + H+ + Glycerone-phosphate  (cytosol)
   Genes: slg:SLGD_01433

11. Glycerol-3-Phosphate Dehydrogenase (Nad(P)+)-(Nadp), EC 1.1.1.94
   NADP + Glycerol-3-phosphate <=> NADPH + H+ + Glycerone-phosphate  (cytosol)
   Genes: slg:SLGD_01433

12. Glycerophosphodiester phosphodiesterase (Glycerophosphoethanolamine), EC 3.1.4.2, 3.1.4.46
   Glycerophosphoethanolamine + H2O => Aminoethanol + H+ + Glycerol-3-phosphate  (cytosol)
   Genes: slg:SLGD_01753 or slg:SLGD_01210

13. Sn-Glycero-3-Phosphocholine Glycerophosphohydrolase, EC 3.1.4.2, 3.1.4.46
   Glycerophosphocholine + H2O => Choline + H+ + Glycerol-3-phosphate  (cytosol)
   Genes: slg:SLGD_01753 or slg:SLGD_01210

14. CTP:phosphatidate cytidyltransferase, EC 2.7.7.41
   CTP + 1,2-diacyl-sn-glycerol 3-phosphate <=> PPi + CDP-diacylglycerol  (cytosol)
   Genes: slg:SLGD_01634

Subsystem: Glycerophospholipid metabolism